AGORA2 Streptococcus agalactiae MRI Z1 217: Pyrimidine catabolism
Organism: Streptococcus agalactiae MRI Z1 217
12 reactions and 13 genes.

1. ATP:2-deoxy-5-hydroxymethylcytidine-5-diphosphate phosphotransferase (2DOHMC5DPT)
   2-Deoxy-5-hydroxymethylcytidine-5-diphosphate + ATP <=> 2-Deoxy-5-hydroxymethylcytidine-5-triphosphate + ADP  (cytosol)
   Genes: WP_000438312.1

2. dCMP deaminase irreversible (DCMPDAi)
   dCMP + H2O + H+ => dUMP + Ammonium  (cytosol)
   Genes: SAG0165_RS23290

3. 5-Nucleotidase (dUMP) (NTD1), EC 3.1.3.5, 3.1.3.89
   dUMP + H2O => Deoxyuridine + phosphate  (cytosol)
   Genes: SAG0165_RS13035

4. dCTP aminohydrolase (dUMP-forming) (DCTPAH)
   dCTP + 2 H2O => dUMP + Ammonium + Diphosphate  (cytosol)
   Genes: WP_000526762.1 or SAG0165_RS15675

5. DUTP Diphosphatase (DUTPDP), EC 3.6.1.-, 3.6.1.23, 3.6.1.9
   dUTP + H2O => dUMP + H+ + Diphosphate  (cytosol)
   Genes: (WP_000049186.1 or SAG0165_RS18845) or (WP_000905327.1 or SAG0165_RS18985)

6. 5-Nucleotidase (UMP) (NTD2), EC 3.1.3.5
   H2O + UMP => phosphate + Uridine  (cytosol)
   Genes: SAG0165_RS13035

7. Pyrimidine-Nucleoside Phosphorylase (Uracil) (PYNP2r), EC 2.4.2.2, 2.4.2.3
   phosphate + Uridine <=> alpha-D-Ribose 1-phosphate + uracil  (cytosol)
   Genes: udp or SAG0165_RS18460 or SAG0165_RS14360

8. 5-Nucleotidase (dCMP) (NTD3), EC 3.1.3.5, 3.1.3.89
   dCMP + H2O => Deoxycytidine + phosphate  (cytosol)
   Genes: SAG0165_RS13035

9. Deoxycytidine Deaminase (DCYTD), EC 3.5.4.5
   Deoxycytidine + H2O + H+ => Deoxyuridine + Ammonium  (cytosol)
   Genes: (WP_000526762.1 or SAG0165_RS15675) or SAG0165_RS18255

10. 5-Nucleotidase (CMP) (NTD4), EC 3.1.3.5, 3.1.3.91
   CMP + H2O => Cytidine + phosphate  (cytosol)
   Genes: SAG0165_RS13035

11. Cytidine Deaminase (CYTD), EC 3.5.4.5
   Cytidine + H2O + H+ => Ammonium + Uridine  (cytosol)
   Genes: (SAG0165_RS15675 or WP_000526762.1) or SAG0165_RS18255

12. 5-Nucleotidase (dTMP) (NTD5), EC 3.1.3.35, 3.1.3.5, 3.1.3.89
   dTMP + H2O => phosphate + Thymidine  (cytosol)
   Genes: SAG0165_RS13035